ecMouseGEM (ecModels, model): Beta oxidation of di-unsaturated fatty acids (n-6) (peroxisomal)
Organism: an organism that the file does not name
46 reactions and 12 genes.

- linoleoyl-CoA + O2 => pmet_MA-R03301 in the peroxisome. (arm), encoded by Acox1 or Acox3.
- 8.0051e-05 prot_Q9R0H0 [cytosol] + pmet_MA-R03301 [peroxisome] => H2O2 [peroxisome] + trans,cis,cis-2,9,12-octadecatrienoyl-CoA [peroxisome]. (No1), encoded by Acox1.
- H2O [peroxisome] + trans,cis,cis-2,9,12-octadecatrienoyl-CoA [peroxisome] + 4.9017e-08 prot_Q8BMS1 [cytosol] + 4.9017e-08 prot_Q9DBM2 [cytosol] + 4.9017e-08 prot_P42125 [cytosol] + 4.9017e-08 prot_Q9WUR2 [cytosol] => (3S)-3-hydroxylinoleoyl-CoA [peroxisome]. (No1), encoded by Eci1 and Eci2 and Ehhadh and Hadha.
- (3S)-3-hydroxylinoleoyl-CoA + NAD+ => pmet_MA-R03304 in the peroxisome. (arm), encoded by (Acaa1a and Ehhadh and Hsd17b4) or (Acaa1b and Ehhadh and Hsd17b4).
- 1.5288e-07 prot_Q9DBM2 [cytosol] + 1.5288e-07 prot_P51660 [cytosol] + 1.5288e-07 prot_Q921H8 [cytosol] + pmet_MA-R03304 [peroxisome] => 3-oxolinoleoyl-CoA [peroxisome] + H+ [peroxisome] + NADH [peroxisome]. (No1), encoded by Acaa1a and Ehhadh and Hsd17b4.
- 3-oxolinoleoyl-CoA + CoA => pmet_MA-R03305 in the peroxisome. (arm), encoded by (Acaa1a and Myo5b) or (Acaa1b and Myo5b).
- 1.8769e-05 prot_Q921H8 [cytosol] + 1.8769e-05 prot_P21271 [cytosol] + pmet_MA-R03305 [peroxisome] => acetyl-CoA [peroxisome] + cis,cis-palmito-7,10-dienoyl-CoA [peroxisome]. (No1), encoded by Acaa1a and Myo5b.
- cis,cis-palmito-7,10-dienoyl-CoA + O2 => pmet_MA-R03306 in the peroxisome. (arm), encoded by Acox1 or Acox3.
- 8.0051e-05 prot_Q9R0H0 [cytosol] + pmet_MA-R03306 [peroxisome] => H2O2 [peroxisome] + trans,cis,cis-2,7,10-hexadecatrienoyl-CoA [peroxisome]. (No1), encoded by Acox1.
- H2O [peroxisome] + trans,cis,cis-2,7,10-hexadecatrienoyl-CoA [peroxisome] + 4.9017e-08 prot_Q8BMS1 [cytosol] + 4.9017e-08 prot_Q9DBM2 [cytosol] + 4.9017e-08 prot_P42125 [cytosol] + 4.9017e-08 prot_Q9WUR2 [cytosol] => (3S)-3-hydroxy-cis,cis-palmito-7,10-dienoyl-CoA [peroxisome]. (No1), encoded by Eci1 and Eci2 and Ehhadh and Hadha.
- (3S)-3-hydroxy-cis,cis-palmito-7,10-dienoyl-CoA + NAD+ => pmet_MA-R03309 in the peroxisome. (arm), encoded by (Acaa1a and Ehhadh and Hsd17b4) or (Acaa1b and Ehhadh and Hsd17b4).
- 1.5288e-07 prot_Q9DBM2 [cytosol] + 1.5288e-07 prot_P51660 [cytosol] + 1.5288e-07 prot_Q921H8 [cytosol] + pmet_MA-R03309 [peroxisome] => 3-oxo-cis,cis-7,10-hexadecadienoyl-CoA [peroxisome] + H+ [peroxisome] + NADH [peroxisome]. (No1), encoded by Acaa1a and Ehhadh and Hsd17b4.
- 3-oxo-cis,cis-7,10-hexadecadienoyl-CoA + CoA => pmet_MA-R03310 in the peroxisome. (arm), encoded by (Acaa1a and Myo5b) or (Acaa1b and Myo5b).
- 1.8769e-05 prot_Q921H8 [cytosol] + 1.8769e-05 prot_P21271 [cytosol] + pmet_MA-R03310 [peroxisome] => acetyl-CoA [peroxisome] + cis,cis-myristo-5,8-dienoyl-CoA [peroxisome]. (No1), encoded by Acaa1a and Myo5b.
- cis,cis-myristo-5,8-dienoyl-CoA + O2 => pmet_MA-R03311 in the peroxisome. (arm), encoded by Acox1 or Acox3.
- 8.0051e-05 prot_Q9R0H0 [cytosol] + pmet_MA-R03311 [peroxisome] => H2O2 [peroxisome] + trans-2-cis,cis-5,8-tetradecatrienoyl-CoA [peroxisome]. (No1), encoded by Acox1.
- H2O [peroxisome] + trans-2-cis,cis-5,8-tetradecatrienoyl-CoA [peroxisome] + 4.9017e-08 prot_Q8BMS1 [cytosol] + 4.9017e-08 prot_Q9DBM2 [cytosol] + 4.9017e-08 prot_P42125 [cytosol] + 4.9017e-08 prot_Q9WUR2 [cytosol] => 3(S)-hydroxy-(5Z,8Z)-tetradecadienoyl-CoA [peroxisome]. (No1), encoded by Eci1 and Eci2 and Ehhadh and Hadha.
- 3(S)-hydroxy-(5Z,8Z)-tetradecadienoyl-CoA + NAD+ => pmet_MA-R03314 in the peroxisome. (arm), encoded by (Acaa1a and Ehhadh and Hsd17b4) or (Acaa1b and Ehhadh and Hsd17b4).
- 1.5288e-07 prot_Q9DBM2 [cytosol] + 1.5288e-07 prot_P51660 [cytosol] + 1.5288e-07 prot_Q921H8 [cytosol] + pmet_MA-R03314 [peroxisome] => 3-oxo-cis,cis-5,8-tetradecadienoyl-CoA [peroxisome] + H+ [peroxisome] + NADH [peroxisome]. (No1), encoded by Acaa1a and Ehhadh and Hsd17b4.
- 3-oxo-cis,cis-5,8-tetradecadienoyl-CoA + CoA => pmet_MA-R03315 in the peroxisome. (arm), encoded by (Acaa1a and Myo5b) or (Acaa1b and Myo5b).
- 1.8769e-05 prot_Q921H8 [cytosol] + 1.8769e-05 prot_P21271 [cytosol] + pmet_MA-R03315 [peroxisome] => acetyl-CoA [peroxisome] + cis,cis-3,6-dodecadienoyl-CoA [peroxisome]. (No1), encoded by Acaa1a and Myo5b.
- cis,cis-3,6-dodecadienoyl-CoA [peroxisome] + 4.9017e-08 prot_Q8BMS1 [cytosol] + 4.9017e-08 prot_Q9DBM2 [cytosol] + 4.9017e-08 prot_P42125 [cytosol] + 4.9017e-08 prot_Q9WUR2 [cytosol] => trans,cis-lauro-2,6-dienoyl-CoA [peroxisome]. (No1), encoded by Eci1 and Eci2 and Ehhadh and Hadha.
- H2O [peroxisome] + trans,cis-lauro-2,6-dienoyl-CoA [peroxisome] + 4.9017e-08 prot_Q8BMS1 [cytosol] + 4.9017e-08 prot_Q9DBM2 [cytosol] + 4.9017e-08 prot_P42125 [cytosol] + 4.9017e-08 prot_Q9WUR2 [cytosol] => (3S)-3-hydroxydodec-cis-6-enoyl-CoA [peroxisome]. (No1), encoded by Eci1 and Eci2 and Ehhadh and Hadha.
- (3S)-3-hydroxydodec-cis-6-enoyl-CoA + NAD+ => pmet_MA-R03319 in the peroxisome. (arm), encoded by (Acaa1a and Ehhadh and Hsd17b4) or (Acaa1b and Ehhadh and Hsd17b4).
- 1.5288e-07 prot_Q9DBM2 [cytosol] + 1.5288e-07 prot_P51660 [cytosol] + 1.5288e-07 prot_Q921H8 [cytosol] + pmet_MA-R03319 [peroxisome] => 3-oxolaur-6-cis-enoyl-CoA [peroxisome] + H+ [peroxisome] + NADH [peroxisome]. (No1), encoded by Acaa1a and Ehhadh and Hsd17b4.
- 3-oxolaur-6-cis-enoyl-CoA + CoA => pmet_MA-R03320 in the peroxisome. (arm), encoded by (Acaa1a and Myo5b) or (Acaa1b and Myo5b).
- 1.8769e-05 prot_Q921H8 [cytosol] + 1.8769e-05 prot_P21271 [cytosol] + pmet_MA-R03320 [peroxisome] => 4-cis-decenoyl-CoA [peroxisome] + acetyl-CoA [peroxisome]. (No1), encoded by Acaa1a and Myo5b.
- 4-cis-decenoyl-CoA => pmet_MA-R03321 in the peroxisome. (arm), encoded by Acox1 or Acox3.
- 8.0051e-05 prot_Q9R0H0 [cytosol] + pmet_MA-R03321 [peroxisome] => 2-trans-4-cis-decadienoyl-CoA [peroxisome] + 2 H+ [peroxisome]. (No1), encoded by Acox1.
- 2-trans-4-cis-decadienoyl-CoA + H+ + NADH => pmet_MA-R03322 in the peroxisome. (arm), encoded by Decr1 or Decr2.
- 4.9603e-05 prot_Q9CQ62 [cytosol] + pmet_MA-R03322 [peroxisome] => NAD+ [peroxisome] + trans-3-decenoyl-CoA [peroxisome]. (No1), encoded by Decr1.
- trans-3-decenoyl-CoA [peroxisome] + 4.9017e-08 prot_Q8BMS1 [cytosol] + 4.9017e-08 prot_Q9DBM2 [cytosol] + 4.9017e-08 prot_P42125 [cytosol] + 4.9017e-08 prot_Q9WUR2 [cytosol] => (2E)-decenoyl-CoA [peroxisome]. (reversible) (No1), encoded by Eci1 and Eci2 and Ehhadh and Hadha.
- (2E)-decenoyl-CoA [peroxisome] + 4.9017e-08 prot_Q8BMS1 [cytosol] + 4.9017e-08 prot_Q9DBM2 [cytosol] + 4.9017e-08 prot_P42125 [cytosol] + 4.9017e-08 prot_Q9WUR2 [cytosol] => trans-3-decenoyl-CoA [peroxisome]. (No1), encoded by Eci1 and Eci2 and Ehhadh and Hadha.
- 4.9603e-05 prot_Q9WV68 [cytosol] + pmet_MA-R03322 [peroxisome] => NAD+ [peroxisome] + trans-3-decenoyl-CoA [peroxisome]. (No2), encoded by Decr2.
- 8.0051e-05 prot_Q9EPL9 [cytosol] + pmet_MA-R03321 [peroxisome] => 2-trans-4-cis-decadienoyl-CoA [peroxisome] + 2 H+ [peroxisome]. (No2), encoded by Acox3.
- 1.8769e-05 prot_Q8VCH0 [cytosol] + 1.8769e-05 prot_P21271 [cytosol] + pmet_MA-R03320 [peroxisome] => 4-cis-decenoyl-CoA [peroxisome] + acetyl-CoA [peroxisome]. (No2), encoded by Acaa1b and Myo5b.
- 1.5288e-07 prot_Q9DBM2 [cytosol] + 1.5288e-07 prot_P51660 [cytosol] + 1.5288e-07 prot_Q8VCH0 [cytosol] + pmet_MA-R03319 [peroxisome] => 3-oxolaur-6-cis-enoyl-CoA [peroxisome] + H+ [peroxisome] + NADH [peroxisome]. (No2), encoded by Acaa1b and Ehhadh and Hsd17b4.
- 1.8769e-05 prot_Q8VCH0 [cytosol] + 1.8769e-05 prot_P21271 [cytosol] + pmet_MA-R03315 [peroxisome] => acetyl-CoA [peroxisome] + cis,cis-3,6-dodecadienoyl-CoA [peroxisome]. (No2), encoded by Acaa1b and Myo5b.
- 1.5288e-07 prot_Q9DBM2 [cytosol] + 1.5288e-07 prot_P51660 [cytosol] + 1.5288e-07 prot_Q8VCH0 [cytosol] + pmet_MA-R03314 [peroxisome] => 3-oxo-cis,cis-5,8-tetradecadienoyl-CoA [peroxisome] + H+ [peroxisome] + NADH [peroxisome]. (No2), encoded by Acaa1b and Ehhadh and Hsd17b4.
- 8.0051e-05 prot_Q9EPL9 [cytosol] + pmet_MA-R03311 [peroxisome] => H2O2 [peroxisome] + trans-2-cis,cis-5,8-tetradecatrienoyl-CoA [peroxisome]. (No2), encoded by Acox3.
- 1.8769e-05 prot_Q8VCH0 [cytosol] + 1.8769e-05 prot_P21271 [cytosol] + pmet_MA-R03310 [peroxisome] => acetyl-CoA [peroxisome] + cis,cis-myristo-5,8-dienoyl-CoA [peroxisome]. (No2), encoded by Acaa1b and Myo5b.
- 1.5288e-07 prot_Q9DBM2 [cytosol] + 1.5288e-07 prot_P51660 [cytosol] + 1.5288e-07 prot_Q8VCH0 [cytosol] + pmet_MA-R03309 [peroxisome] => 3-oxo-cis,cis-7,10-hexadecadienoyl-CoA [peroxisome] + H+ [peroxisome] + NADH [peroxisome]. (No2), encoded by Acaa1b and Ehhadh and Hsd17b4.
- 8.0051e-05 prot_Q9EPL9 [cytosol] + pmet_MA-R03306 [peroxisome] => H2O2 [peroxisome] + trans,cis,cis-2,7,10-hexadecatrienoyl-CoA [peroxisome]. (No2), encoded by Acox3.
- 1.8769e-05 prot_Q8VCH0 [cytosol] + 1.8769e-05 prot_P21271 [cytosol] + pmet_MA-R03305 [peroxisome] => acetyl-CoA [peroxisome] + cis,cis-palmito-7,10-dienoyl-CoA [peroxisome]. (No2), encoded by Acaa1b and Myo5b.
- 1.5288e-07 prot_Q9DBM2 [cytosol] + 1.5288e-07 prot_P51660 [cytosol] + 1.5288e-07 prot_Q8VCH0 [cytosol] + pmet_MA-R03304 [peroxisome] => 3-oxolinoleoyl-CoA [peroxisome] + H+ [peroxisome] + NADH [peroxisome]. (No2), encoded by Acaa1b and Ehhadh and Hsd17b4.
- 8.0051e-05 prot_Q9EPL9 [cytosol] + pmet_MA-R03301 [peroxisome] => H2O2 [peroxisome] + trans,cis,cis-2,9,12-octadecatrienoyl-CoA [peroxisome]. (No2), encoded by Acox3.

Genes: Acox1, Acox3, Eci1, Eci2, Ehhadh, Hadha, Acaa1a, Hsd17b4, Acaa1b, Myo5b, Decr1, Decr2